One subsystem of AGORA2 Bacillus atrophaeus ATCC 49822 1, a genome-scale metabolic model of Bacillus atrophaeus ATCC 49822 1, version 2.01: 3 reactions and 9 genes.

reaction | equation | compartment | EC | gene rule | PMID
Superoxide Dismutase | 2 H+ + 2 superoxide => Hydrogen peroxide + O2 | cytosol | 1.15.1.1 | g.3133.peg.600 or g.3133.peg.1123 or g.3133.peg.1358 | -
hydrogen peroxide reductase (thioredoxin) | Hydrogen peroxide + Reduced thioredoxin => 2 H2O + Oxidized thioredoxin | cytosol | 1.11.1.7 | g.3133.peg.324 or g.3133.peg.4 or g.3133.peg.2108 | -
Hydrogen-Peroxide:Hydrogen-Peroxide Oxidoreductase Ec:1.11.1.6 | 2 Hydrogen peroxide => 2 H2O + O2 | cytosol | 1.11.1.6 | (g.3133.peg.885 or g.3133.peg.935 or g.3133.peg.3987) or (g.3133.peg.935 or g.3133.peg.3987 or g.3133.peg.885) | -

Genes: g.3133.peg.600, g.3133.peg.1123, g.3133.peg.1358, g.3133.peg.324, g.3133.peg.4, g.3133.peg.2108, g.3133.peg.885, g.3133.peg.935, g.3133.peg.3987

Subsystem: ROS detoxification